Gut microbiome atlas model msp_0025: Citrate cycle (TCA cycle)
Organism: Akkermansia muciniphila (metagenomic species pangenome msp_0025)
14 reactions.
The model file names no subsystems; reactions are grouped by the subsystem or pathway that their identifiers have in BiGG, VMH, KEGG or MetaCyc, so a group may be only a fragment of its pathway.

1. Oxalosuccinate:NADP+ oxidoreductase (decarboxylating), EC 1.1.1.42
   H+ + Oxalosuccinate → CO2 + 2-Oxoglutarate  (cytosol)

2. 2-Oxoglutarate:Thiamin diphosphate 2-oxidoreductase(decarboxylating, EC 1.2.4.2
   2-Oxoglutarate + TPP + H+ → CO2 + 3-Carboxy-1-hydroxypropyl-ThPP  (cytosol)

3. 3-Carboxy-1-hydroxypropyl-ThPP:lipoamde, EC 1.2.4.2
   Lipoamide + 3-Carboxy-1-hydroxypropyl-ThPP → TPP + S-Succinyldihydrolipoamide  (cytosol)

4. succinyl-CoA:enzyme N6-(dihydrolipoyl)lysine S-succinyltransferase, EC 2.3.1.61
   Succinyl-CoA + Dihydrolipoamide ⇌ CoA + S-Succinyldihydrolipoamide  (cytosol)

5. 2-oxoglutarate:ferredoxin oxidoreductase (decarboxylating), EC 1.2.7.3
   CoA + 2-Oxoglutarate + 2 Oxidizedferredoxin → CO2 + 2 H+ + Succinyl-CoA + 2 Reducedferredoxin  (cytosol)

6. Succinate:CoA ligase (ADP-forming), EC 6.2.1.4, 6.2.1.5
   ATP + CoA + Succinate ⇌ ADP + Phosphate + Succinyl-CoA  (cytosol)

7. (S)-malate:NAD+ oxidoreductase, EC 1.1.1.37
   NAD + L-Malate ⇌ NADH + Oxaloacetate + H+  (cytosol)

8. Pyruvate:carbon-dioxide ligase (ADP-forming), EC 6.4.1.1
   ATP + Pyruvate + H2CO3 ⇌ ADP + Phosphate + Oxaloacetate + H+  (cytosol)

9. Citrate oxaloacetate-lyase ((pro-3S)-CH2COO- -> acetyl-CoA), EC 2.3.3.1, 2.3.3.3, 4.1.3.7
   H2O + Acetyl-CoA + Oxaloacetate → CoA + H+ + Citrate  (cytosol)

10. citrate hydro-lyase, EC 4.2.1.3, 4.2.1.4
   Citrate ⇌ H2O + cis-Aconitate  (cytosol)

11. isocitrate hydro-lyase, EC 4.2.1.3
   Isocitrate ⇌ H2O + cis-Aconitate  (cytosol)

12. (S)-Malate hydro-lyase, EC 4.2.1.2
   L-Malate ⇌ H2O + Fumarate  (cytosol)

13. Succinate:ubiquinone oxidoreductase, EC 1.3.5.1
   Succinate + Q ⇌ Fumarate + QH2  (cytosol)

14. Isocitrate:NADP+ oxidoreductase (decarboxylating), EC 1.1.1.42
   NADPH + H+ + Oxalosuccinate → NADP + Isocitrate  (cytosol)